Cardiolipin Biosynthesis CL(20:2(11Z,14Z)/20:4(5Z,8Z,11Z,14Z)/20:2(11Z,14Z)/18:0) (PW251974)

Organism: Homo sapiens
Category: Metabolic

Description
Cardiolipin (CL) is an important component of the inner mitochondrial membrane where it constitutes about 20% of the total lipid composition. It is essential for the optimal function of numerous enzymes that are involved in mitochondrial energy metabolism (Wikipedia). Cardiolipin biosynthesis occurs mainly in the mitochondria, but there also exists an alternative synthesis route for CDP-diacylglycerol that takes place in the endoplasmic reticulum. This second route may supplement this pathway. All membrane-localized enzymes are coloured dark green in the image. First, dihydroxyacetone phosphate (or glycerone phosphate) from glycolysis is used by the cytosolic enzyme glycerol-3-phosphate dehydrogenase [NAD(+)] to synthesize sn-glycerol 3-phosphate. Second, the mitochondrial outer membrane enzyme glycerol-3-phosphate acyltransferase esterifies an acyl-group to the sn-1 position of sn-glycerol 3-phosphate to form 1-acyl-sn-glycerol 3-phosphate (lysophosphatidic acid or LPA). Third, the enzyme 1-acyl-sn-glycerol-3-phosphate acyltransferase converts LPA into phosphatidic acid (PA or 1,2-diacyl-sn-glycerol 3-phosphate) by esterifying an acyl-group to the sn-2 position of the glycerol backbone. PA is then transferred to the inner mitochondrial membrane to continue cardiolipin synthesis. Fourth, magnesium-dependent phosphatidate cytidylyltransferase catalyzes the conversion of PA into CDP-diacylglycerol. Fifth, CDP-diacylglycerol--glycerol-3-phosphate 3-phosphatidyltransferase synthesizes phosphatidylglycerophosphate (PGP). Sixth, phosphatidylglycerophosphatase and protein-tyrosine phosphatase dephosphorylates PGP to form phosphatidylglycerol (PG). Last, cardiolipin synthase catalyzes the synthesis of cardiolipin by transferring a phosphatidyl group from a second CDP-diacylglycerol to PG. It requires a divalent metal cation cofactor.

Proteins
Glycerol-3-phosphate dehydrogenase [NAD(+)], cytoplasmic (GPD1, P21695); 1-Acyl-sn-glycerol-3-phosphate acyltransferase epsilon (AGPAT5, Q9NUQ2); Phosphatidate cytidylyltransferase 2 (CDS2, O95674); CDP-diacylglycerol--glycerol-3-phosphate 3-phosphatidyltransferase, mitochondrial (PGS1, Q32NB8); Phosphatidylglycerophosphatase and protein-tyrosine phosphatase 1 (PTPMT1, Q8WUK0); Cardiolipin synthase (CRLS1, Q9UJA2); Glycerol-3-phosphate acyltransferase

Genes in the diagram
GPAM

Metabolites
Arachidonyl-CoA; Coenzyme A; Cytidine monophosphate; Cytidine triphosphate; Dihydroxyacetone phosphate; Eicosadienoyl-CoA; Glycerol 3-phosphate; Hydrogen Ion; LysoPA(20:2(11Z,14Z)/0:0); NAD; NADH; PA(20:2(11Z,14Z)/20:4(5Z,8Z,11Z,14Z)); PG(16:0/16:0); Phosphate; Pyrophosphate; Water

Reactions among these elements
1. Dihydroxyacetone phosphate + NADH => Glycerol 3-phosphate + NAD; enzyme: Glycerol-3-phosphate dehydrogenase [NAD(+)], cytoplasmic (GPD1)
2. Eicosadienoyl-CoA + Glycerol 3-phosphate => Coenzyme A + LysoPA(20:2(11Z,14Z)/0:0); enzyme: Glycerol-3-phosphate acyltransferase (GPAM)
3. LysoPA(20:2(11Z,14Z)/0:0) + Arachidonyl-CoA => Coenzyme A + PA(20:2(11Z,14Z)/20:4(5Z,8Z,11Z,14Z)); enzyme: 1-Acyl-sn-glycerol-3-phosphate acyltransferase epsilon

References
PMID 16678169, PMID 21173190, PMID 22409430, PMID 18238778